A KEGG organism pathway
Organism: Dictyostelium purpureum (cellular slime mold) (Eukaryotes > Protists > Amoebozoa > Dictyostelia)
The steps and any description are KEGG's general ones. This genome's genes are matched to them by orthology.

Reactions:
Sulfate => Adenylyl sulfate. ATP + Sulfate <=> Diphosphate + Adenylyl sulfate (R00529, EC 2.7.7.4). Catalysed by sulfate adenylyltransferase: DICPUDRAFT_88344.
Sulfite => Hydrogen sulfide. Hydrogen sulfide + 3 NADP+ + 3 H2O <=> Sulfite + 3 NADPH + 3 H+ (R00858, EC 1.8.1.2). Catalysed by sulfite reductase (NADPH) flavoprotein alpha-component: DICPUDRAFT_74956.
Hydrogen sulfide => L-Cysteine. O-Acetyl-L-serine + Hydrogen sulfide <=> L-Cysteine + Acetate (R00897, EC 2.5.1.47). Catalysed by cysteine synthase: DICPUDRAFT_150573.

This pathway is Sulfur cycle - Dictyostelium purpureum (cellular slime mold).
KEGG pathway dpp01320
Class: Pathway map

Sulfur is one of the six most common chemical elements CHNOPS that constitute living organisms. This map shows a biogeochemical cycle of sulfur compounds and how different microorganisms are responsible for chemical transformations under different environments including atmospheric, hydrospheric and lithospheric environments. Details of chemical reactions and responsible enzymes are shown in map00920 for Sulfur metabolism. Here chemical transformations are represented by KEGG modules, including sulfur reduction from elemental sulfur to hydrogen sulfide by sulfur-reducing bacteria and archaea, sulfide oxidation from hydrogen sulfide to elemental sulfur by sulfur-oxidizing phototrophs, sulfur oxidataion from thiosulfate to sulfate by sulfur-oxidizing chemotrophs, dissimilatory sulfate reduction by sulfate-reducing bacteria and archaea, and assimilatory sulfate reduction by both prokaryotes and eukaryotes excluding animals.
